iECED1_1282 (pascalaldo/bigg_models_data): Membrane Lipid Metabolism
Organism: an organism or community that the file does not name
52 reactions and 15 genes.

- Butanoyl-CoA + FAD <=> Crotonoyl-CoA + FADH2 in the cytosol. acyl-CoA dehydrogenase (butanoyl-CoA) (EC 1.3.3.6, 1.3.8.1, 1.3.8.7), encoded by ECED1_0255.
- (S)-3-Hydroxybutanoyl-CoA <=> Crotonoyl-CoA + H2O in the cytosol. 3-hydroxyacyl-CoA dehydratase (3-hydroxybutanoyl-CoA) (EC 4.2.1.150, 4.2.1.17, 4.2.1.55), encoded by ECED1_4548 or ECED1_2804.
- Hexanoyl-CoA (n-C6:0CoA) + FAD <=> trans-Hex-2-enoyl-CoA + FADH2 in the cytosol. acyl-CoA dehydrogenase (hexanoyl-CoA) (EC 1.3.99.3), encoded by ECED1_0255.
- (S)-3-Hydroxyhexanoyl-CoA <=> trans-Hex-2-enoyl-CoA + H2O in the cytosol. 3-hydroxyacyl-CoA dehydratase (3-hydroxyhexanoyl-CoA) (EC 4.2.1.17, 4.2.1.74), encoded by ECED1_4548 or ECED1_2804.
- Octanoyl-CoA (n-C8:0CoA) + FAD <=> FADH2 + trans-Oct-2-enoyl-CoA in the cytosol. acyl-CoA dehydrogenase (octanoyl-CoA) (EC 1.3.3.6, 1.3.8.7, 1.3.8.8), encoded by ECED1_0255.
- (S)-3-Hydroxyoctanoyl-CoA <=> trans-Oct-2-enoyl-CoA + H2O in the cytosol. 3-hydroxyacyl-CoA dehydratase (3-hydroxyoctanoyl-CoA) (EC 4.2.1.17, 4.2.1.74), encoded by ECED1_4548 or ECED1_2804.
- FAD + Decanoyl-CoA (n-C10:0CoA) <=> FADH2 + trans-Dec-2-enoyl-CoA in the cytosol. acyl-CoA dehydrogenase (decanoyl-CoA) (EC 1.3.99.3), encoded by ECED1_0255.
- (S)-3-Hydroxydecanoyl-CoA <=> H2O + trans-Dec-2-enoyl-CoA in the cytosol. 3-hydroxyacyl-CoA dehydratase (3-hydroxydecanoyl-CoA) (EC 4.2.1.17, 4.2.1.74), encoded by ECED1_4548 or ECED1_2804.
- Dodecanoyl-CoA (n-C12:0CoA) + FAD <=> FADH2 + trans-Dodec-2-enoyl-CoA in the cytosol. acyl-CoA dehydrogenase (dodecanoyl-CoA) (EC 1.3.3.6, 1.3.8.7, 1.3.8.8), encoded by ECED1_0255.
- (S)-3-Hydroxydodecanoyl-CoA <=> H2O + trans-Dodec-2-enoyl-CoA in the cytosol. 3-hydroxyacyl-CoA dehydratase (3-hydroxydodecanoyl-CoA) (EC 4.2.1.17, 4.2.1.74), encoded by ECED1_4548 or ECED1_2804.
- Tetradecanoyl-CoA (n-C14:0CoA) + FAD <=> FADH2 + trans-Tetradec-2-enoyl-CoA in the cytosol. acyl-CoA dehydrogenase (tetradecanoyl-CoA) (EC 1.3.3.6, 1.3.8.7, 1.3.8.8), encoded by ECED1_0255.
- Tetradecenoyl-CoA (n-C14:1CoA) <=> trans-Tetradec-2-enoyl-CoA in the cytosol. 3-cis-2-trans-enoyl-CoA isomerase (EC 5.3.3.8), encoded by ECED1_4548.
- (S)-3-Hydroxytetradecanoyl-CoA <=> H2O + trans-Tetradec-2-enoyl-CoA in the cytosol. 3-hydroxyacyl-CoA dehydratase (3-hydroxytetradecanoyl-CoA) (EC 4.2.1.17, 4.2.1.74), encoded by ECED1_4548 or ECED1_2804.
- FAD + Stearoyl-CoA (n-C18:0CoA) <=> trans-Octadec-2-enoyl-CoA + FADH2 in the cytosol. acyl-CoA dehydrogenase (octadecanoyl-CoA), encoded by ECED1_0255.
- Octadecenoyl-CoA (n-C18:1CoA) <=> trans-Octadec-2-enoyl-CoA in the cytosol. 3-cis-2-trans-enoyl-CoA isomerase (EC 5.3.3.8), encoded by ECED1_4548.
- (S)-3-Hydroxyoctadecanoyl-CoA <=> H2O + trans-Octadec-2-enoyl-CoA in the cytosol. 3-hydroxyacyl-CoA dehydratase (3-hydroxyoctadecanoyl-CoA) (EC 4.2.1.134, 4.2.1.17), encoded by ECED1_4548 or ECED1_2804.
- Hexadecenoyl-CoA (n-C16:1CoA) <=> trans-Hexadec-2-enoyl-CoA in the cytosol. 3-cis-2-trans-enoyl-CoA isomerase (EC 5.3.3.8), encoded by ECED1_4548.
- FAD + Palmitoyl-CoA (n-C16:0CoA) <=> FADH2 + trans-Hexadec-2-enoyl-CoA in the cytosol. acyl-CoA dehydrogenase (hexadecanoyl-CoA) (EC 1.3.3.6, 1.3.8.7, 1.3.8.8), encoded by ECED1_0255.
- (S)-3-Hydroxyhexadecanoyl-CoA <=> H2O + trans-Hexadec-2-enoyl-CoA in the cytosol. 3-hydroxyacyl-CoA dehydratase (3-hydroxyhexadecanoyl-CoA) (EC 4.2.1.17, 4.2.1.74), encoded by ECED1_4548 or ECED1_2804.
- Octadecenoyl-CoA (n-C18:1CoA) => trans-Octadec-2-enoyl-CoA in the cytosol. Octadecenoyl coa cis trans isomerization, encoded by ECED1_4548.
- Hexadecenoyl-CoA (n-C16:1CoA) => trans-Hexadec-2-enoyl-CoA in the cytosol. hexadecenoyl coa cis trans isomerization, encoded by ECED1_4548.
- Tetradecenoyl-CoA (n-C14:1CoA) => trans-Tetradec-2-enoyl-CoA in the cytosol. tetradecenoyl coa cis trans isomerization, encoded by ECED1_4548.
- 2 Acetyl-CoA <=> Acetoacetyl-CoA + CoA in the cytosol. acetyl-CoA C-acetyltransferase (EC 2.3.1.9), encoded by ECED1_2691 or ECED1_2805 or ECED1_4547.
- H+ + Acetoacetyl-CoA + NADH <=> (S)-3-Hydroxybutanoyl-CoA + NAD+ in the cytosol. 3-hydroxyacyl-CoA dehydrogenase (acetoacetyl-CoA) (EC 1.1.1.35), encoded by ECED1_4548 or ECED1_2804.
- (S)-3-Hydroxybutanoyl-CoA + NAD+ => H+ + Acetoacetyl-CoA + NADH in the cytosol. 3 hydroxyacyl CoA dehydrogenase acetoacetyl CoA (EC 1.1.1.35), encoded by ECED1_4548 or ECED1_2804.
- Acetyl-CoA + Butanoyl-CoA <=> 3-Oxohexanoyl-CoA + CoA in the cytosol. acetyl-CoA C-acyltransferase (butanoyl-CoA) (r) (EC 2.3.1.16, 2.3.1.9), encoded by ECED1_2805 or ECED1_4547.
- H+ + NADH + 3-Oxohexanoyl-CoA <=> (S)-3-Hydroxyhexanoyl-CoA + NAD+ in the cytosol. 3-hydroxyacyl-CoA dehydrogenase (3-oxohexanoyl-CoA) (EC 1.1.1.211, 1.1.1.35), encoded by ECED1_4548 or ECED1_2804.
- (S)-3-Hydroxyhexanoyl-CoA + NAD+ => H+ + 3-Oxohexanoyl-CoA + NADH in the cytosol. 3 hydroxyacyl CoA dehydrogenase 3 oxohexanoyl CoA (EC 1.1.1.211, 1.1.1.35), encoded by ECED1_4548 or ECED1_2804.
- Hexanoyl-CoA (n-C6:0CoA) + Acetyl-CoA <=> 3-Oxooctanoyl-CoA + CoA in the cytosol. acetyl-CoA C-acyltransferase (hexanoyl-CoA) (r) (EC 2.3.1.9), encoded by ECED1_2805 or ECED1_4547.
- H+ + 3-Oxooctanoyl-CoA + NADH <=> (S)-3-Hydroxyoctanoyl-CoA + NAD+ in the cytosol. 3-hydroxyacyl-CoA dehydrogenase (3-oxooctanoyl-CoA) (EC 1.1.1.211, 1.1.1.35), encoded by ECED1_4548 or ECED1_2804.
- (S)-3-Hydroxyoctanoyl-CoA + NAD+ => H+ + 3-Oxooctanoyl-CoA + NADH in the cytosol. 3 hydroxyacyl CoA dehydrogenase 3 oxooctanoyl CoA (EC 1.1.1.211, 1.1.1.35), encoded by ECED1_2804 or ECED1_4548.
- Octanoyl-CoA (n-C8:0CoA) + Acetyl-CoA <=> CoA + 3-Oxodecanoyl-CoA in the cytosol. acetyl-CoA C-acyltransferase (octanoyl-CoA) (r) (EC 2.3.1.16, 2.3.1.9), encoded by ECED1_2805 or ECED1_4547.
- H+ + 3-Oxodecanoyl-CoA + NADH <=> (S)-3-Hydroxydecanoyl-CoA + NAD+ in the cytosol. 3-hydroxyacyl-CoA dehydrogenase (3-oxodecanoyl-CoA) (EC 1.1.1.211, 1.1.1.35), encoded by ECED1_4548 or ECED1_2804.
- (S)-3-Hydroxydecanoyl-CoA + NAD+ => H+ + 3-Oxodecanoyl-CoA + NADH in the cytosol. 3 hydroxyacyl CoA dehydrogenase 3 oxodecanoyl CoA (EC 1.1.1.211, 1.1.1.35), encoded by ECED1_4548 or ECED1_2804.
- Acetyl-CoA + Decanoyl-CoA (n-C10:0CoA) <=> CoA + 3-Oxododecanoyl-CoA in the cytosol. acetyl-CoA C-acyltransferase (decanoyl-CoA) (r) (EC 2.3.1.9), encoded by ECED1_2805 or ECED1_4547.
- H+ + 3-Oxododecanoyl-CoA + NADH <=> NAD+ + (S)-3-Hydroxydodecanoyl-CoA in the cytosol. 3-hydroxyacyl-CoA dehydrogenase (3-oxododecanoyl-CoA) (EC 1.1.1.211, 1.1.1.35), encoded by ECED1_4548 or ECED1_2804.
- NAD+ + (S)-3-Hydroxydodecanoyl-CoA => H+ + 3-Oxododecanoyl-CoA + NADH in the cytosol. 3 hydroxyacyl CoA dehydrogenase 3 oxododecanoyl CoA (EC 1.1.1.211, 1.1.1.35), encoded by ECED1_4548 or ECED1_2804.
- Acetyl-CoA + Dodecanoyl-CoA (n-C12:0CoA) <=> CoA + 3-Oxotetradecanoyl-CoA in the cytosol. acetyl-CoA C-acyltransferase (dodecanoyl-CoA) (r) (EC 2.3.1.16, 2.3.1.9), encoded by ECED1_2805 or ECED1_4547.
- H+ + NADH + 3-Oxotetradecanoyl-CoA <=> (S)-3-Hydroxytetradecanoyl-CoA + NAD+ in the cytosol. 3-hydroxyacyl-CoA dehydrogenase (3-oxotetradecanoyl-CoA) (EC 1.1.1.211, 1.1.1.35), encoded by ECED1_4548 or ECED1_2804.
- (S)-3-Hydroxytetradecanoyl-CoA + NAD+ => H+ + NADH + 3-Oxotetradecanoyl-CoA in the cytosol. 3 hydroxyacyl CoA dehydrogenase 3 oxotetradecanoyl CoA (EC 1.1.1.211, 1.1.1.35), encoded by ECED1_4548 or ECED1_2804.
- Acetyl-CoA + Tetradecanoyl-CoA (n-C14:0CoA) <=> 3-Oxohexadecanoyl-CoA + CoA in the cytosol. acetyl-CoA C-acyltransferase (tetradecanoyl-CoA) (r) (EC 2.3.1.155, 2.3.1.16, 2.3.1.9), encoded by ECED1_2805 or ECED1_4547.
- H+ + NADH + 3-Oxohexadecanoyl-CoA <=> NAD+ + (S)-3-Hydroxyhexadecanoyl-CoA in the cytosol. 3-hydroxyacyl-CoA dehydrogenase (3-oxohexadecanoyl-CoA) (EC 1.1.1.211, 1.1.1.35), encoded by ECED1_4548 or ECED1_2804.
- (S)-3-Hydroxyhexadecanoyl-CoA + NAD+ => H+ + NADH + 3-Oxohexadecanoyl-CoA in the cytosol. 3 hydroxyacyl CoA dehydrogenase 3 oxohexadecanoyl CoA (EC 1.1.1.211, 1.1.1.35), encoded by ECED1_4548 or ECED1_2804.
- CoA + 3-Oxooctadecanoyl-CoA <=> Acetyl-CoA + Palmitoyl-CoA (n-C16:0CoA) in the cytosol. acetyl-CoA acyltransferase (hexadecanoyl-CoA), (r), encoded by ECED1_2805 or ECED1_4547.
- ATP + Acetyl-CoA + Bicarbonate => H+ + Phosphate + ADP + Malonyl-CoA in the cytosol. acetyl-CoA carboxylase (EC 6.4.1.2), encoded by ECED1_0191 and ECED1_2780 and ECED1_3906 and ECED1_3907.
- Malonyl-CoA + acyl carrier protein <=> Malonyl-[acyl-carrier protein] + CoA in the cytosol. Malonyl-CoA-ACP transacylase (EC 2.3.1.-, 2.3.1.0, 2.3.1.39), encoded by ECED1_1237 and ECED1_1235.
- Acetyl-ACP + H+ + Malonyl-[acyl-carrier protein] => acyl carrier protein + Acetoacetyl-ACP + CO2 in the cytosol. beta-ketoacyl-ACP synthase (EC 2.3.1.-, 2.3.1.179, 2.3.1.180), encoded by ECED1_2787 or ECED1_1238.
- Acetyl-CoA + acyl carrier protein <=> CoA + Acetyl-ACP in the cytosol. Acetyl-CoA ACP transacylase (EC 2.3.1.-, 2.3.1.179, 2.3.1.180), encoded by ECED1_1237 and ECED1_1234.
- H+ + Acetyl-CoA + Malonyl-[acyl-carrier protein] => CoA + Acetoacetyl-ACP + CO2 in the cytosol. beta-ketoacyl-ACP synthase (2) (EC 2.3.1.180), encoded by ECED1_1234.
- H+ + Malonyl-[acyl-carrier protein] => Acetyl-ACP + CO2 in the cytosol. Malonyl-ACP decarboxylase (EC 2.3.1, 4.1.1.87), encoded by ECED1_2787.
- H+ + NADH + 3-Oxooctadecanoyl-CoA <=> (S)-3-Hydroxyoctadecanoyl-CoA + NAD+ in the cytosol. 3-hydroxyacyl-CoA dehydrogenase (3-oxooctadecanoyl-CoA), peroxisomal (EC 1.1.1.35), encoded by ECED1_4548 or ECED1_2804.
- (S)-3-Hydroxyoctadecanoyl-CoA + NAD+ => H+ + NADH + 3-Oxooctadecanoyl-CoA in the cytosol. 3 hydroxyacyl CoA dehydrogenase 3 oxooctadecanoyl CoA (EC 1.1.1.35), encoded by ECED1_4548 or ECED1_2804.

Genes: ECED1_2691, ECED1_2805, ECED1_4547, ECED1_0191, ECED1_2780, ECED1_3906, ECED1_3907, ECED1_0255, ECED1_1237, ECED1_1234, ECED1_4548, ECED1_2804, ECED1_2787, ECED1_1238, ECED1_1235